One subsystem of 645127.4 (emmamglass/ProbioticsAndWomensHealth), a genome-scale metabolic model of Corynebacterium kroppenstedtii DSM 44385: 17 reactions and 10 genes.
The model file names no subsystems; reactions are grouped by the subsystem or pathway that their identifiers have in BiGG, VMH, KEGG or MetaCyc, so a group may be only a fragment of its pathway.
The model names genes by KEGG entries, such as ckp:ckrop_1239. These are probably homologs, not this organism's own genes.

reaction | equation | compartment | EC | gene rule | PMID
(S)-2-acetolactate pyruvate-lyase (carboxylating) | 2 Pyruvate + H+ => CO2 + (2S)-2-hydroxy-2-methyl-3-oxobutanoate | cytosol | 2.2.1.6, 4.1.3.18 | ckp:ckrop_1239 or ckp:ckrop_0594 or ckp:ckrop_1238 | -
(R)-2,3-Dihydroxy-3-methylbutanoate:NADP+ oxidoreductase (isomerizing) | NADPH + H+ + (2S)-2-hydroxy-2-methyl-3-oxobutanoate <=> NADP + (2R)-2,3-dihydroxy-3-methylbutanoate | cytosol | 1.1.1.86 | ckp:ckrop_1237 | -
(R)-2,3-Dihydroxy-3-methylbutanoate hydro-lyase | (2R)-2,3-dihydroxy-3-methylbutanoate => 3-Methyl-2-oxobutanoate + H2O | cytosol | 4.2.1.9 | ckp:ckrop_1242 | -
Valine--Pyruvate Aminotransferase | L-Valine + Pyruvate <=> L-Alanine + 3-Methyl-2-oxobutanoate | cytosol | 2.6.1.66 | ckp:ckrop_0271 | -
2-Isopropylmalate Synthase | H2O + Acetyl-CoA + 3-Methyl-2-oxobutanoate => CoA + H+ + 2-Isopropylmalate | cytosol | 2.3.3.13, 4.1.3.12 | ckp:ckrop_0180 | -
Isopropylmalate Isomerase | 2-Isopropylmalate <=> H2O + 2-Isopropylmaleate | cytosol | 4.2.1.33 | ckp:ckrop_1210 or ckp:ckrop_1211 | -
Isopropylmalate Isomerase | 3-Isopropylmalate <=> 2-Isopropylmaleate + H2O | cytosol | 4.2.1.33 | ckp:ckrop_1210 or ckp:ckrop_1211 | -
(S)-2-Acetolactate methylmutase | (2S)-2-hydroxy-2-methyl-3-oxobutanoate <=> 2-Oxo-3-hydroxyisovalerate | cytosol | 1.1.1.86, 5.4.99.3 | ckp:ckrop_1237 | -
(R)-2,3-Dihydroxy-3-methylbutanoate:NADP+ oxidoreductase | NADP + 2,3-Dihydroxy-isovalerate <=> NADPH + H+ + 2-Oxo-3-hydroxyisovalerate | cytosol | 1.1.1.86 | ckp:ckrop_1237 | -
Dihydroxy-Acid Dehydratase | 2,3-Dihydroxy-3-methylvalerate => 3MOP + H2O | cytosol | 4.2.1.9 | ckp:ckrop_1242 | -
(R)-2-Methylmalate Hydro-Lyase | D-Citramalate <=> H2O + Citraconate | cytosol | 4.2.1.35 | ckp:ckrop_1210 or ckp:ckrop_1211 | -
2-methylmaleate hydratase | Citraconate + H2O <=> D-erythro-3-Methylmalate | cytosol | - | ckp:ckrop_1210 or ckp:ckrop_1211 | -
(2R,3S)-3-methylmalate:NAD+ oxidoreductase | NAD + D-erythro-3-Methylmalate => NADH + CO2 + 2-Oxobutyrate | cytosol | 1.1.1.85 | ckp:ckrop_1234 | -
Acetolactate Synthase | Pyruvate + H+ + 2-Oxobutyrate <=> CO2 + 2-Aceto-2-hydroxybutanoate | cytosol | 2.2.1.6 | ckp:ckrop_1239 or ckp:ckrop_0594 or ckp:ckrop_1238 | -
(S)-2-Aceto-2-hydroxybutanoate:NADP+ oxidoreductase (isomerizing) | 2-Aceto-2-hydroxybutanoate <=> (R)-3-Hydroxy-3-methyl-2-oxopentanoate | cytosol | 1.1.1.86, 5.4.99.3 | ckp:ckrop_1237 | -
(R)-2,3-Dihydroxy-3-methylpentanoate:NADP+ oxidoreductase | NADP + 2,3-Dihydroxy-3-methylvalerate <=> NADPH + H+ + (R)-3-Hydroxy-3-methyl-2-oxopentanoate | cytosol | 1.1.1.86 | ckp:ckrop_1237 | -
(2R,3S)-3-isopropylmalate:NAD+ oxidoreductase | NAD + 3-Isopropylmalate <=> 2-isopropyl-3-oxosuccinate + NADH + H+ | cytosol | 1.1.1.85 | ckp:ckrop_1234 | -

Genes: ckp:ckrop_1239, ckp:ckrop_0594, ckp:ckrop_1238, ckp:ckrop_1242, ckp:ckrop_0271, ckp:ckrop_1210, ckp:ckrop_1211, ckp:ckrop_1234, ckp:ckrop_1237, ckp:ckrop_0180

Subsystem: Valine, leucine and isoleucine biosynthesis